One subsystem of Path2Models BMID000000141211, a genome-scale metabolic model of Staphylococcus lugdunensis (strain HKU09-01): 6 reactions and 4 genes.
The model assigns no subsystems; reactions are grouped by the KEGG pathway of their KEGG reaction, so a group may be only a fragment of its pathway. Arrows are two-way because the pipeline did not curate directions.

- CoA + acetoacetyl-CoA(4-) <=> 2 acetyl-CoA(4-) in the intracellular. Acetyl-CoA:acetyl-CoA C-acetyltransferase (EC 2.3.1.16, 2.3.1.9), encoded by SLGD_00447 or SLGD_01667. KEGG R00238.
- H(+) + NADH(2-) + acetyl-CoA(4-) <=> CoA + acetaldehyde + NAD(+) in the intracellular. acetaldehyde:NAD+ oxidoreductase (CoA-acetylating) (EC 1.2.1.10), no gene assigned. KEGG R00228.
- H(+) + trans-glutaconyl-CoA <=> CO(2) + crotonoyl-CoA(4-) in the intracellular. Glutaconyl-1-CoA carboxy-lyase (EC 1.3.8.6, 4.1.1.70), no gene assigned. KEGG R03028.
- H2O + crotonoyl-CoA(4-) <=> (S)-3-hydroxybutanoyl-CoA(4-) in the intracellular. (S)-3-Hydroxybutanoyl-CoA hydro-lyase (EC 4.2.1.-, 4.2.1.116, 4.2.1.17, 4.2.1.55), no gene assigned. KEGG R03026.
- H2O + 4-hydroxybenzoyl-CoA(4-) <=> H(+) + CoA + 4-hydroxybenzoate in the intracellular. 4-Hydroxybenzoyl-CoA hydrolase (EC 3.1.2.23), encoded by MetaCyc_GHG4_1545_MONOMER. KEGG R01301.
- (3E)-2-oxohex-3-enedioate <=> (3E)-2-oxohex-3-enedioate in the intracellular. R03966 (EC 5.3.2.-, 5.3.2.6), encoded by SLGD_01537. KEGG R03966.

Subsystem: Benzoate degradation